One subsystem of TBepi3475 (joshamilton/Hamilton_acI_2017), a genome-scale metabolic model of an organism or community that the file does not name: 11 reactions and 12 genes.
The model file names no subsystems; reactions are grouped by the subsystem or pathway that their identifiers have in BiGG, VMH, KEGG or MetaCyc, so a group may be only a fragment of its pathway.

reaction | equation | compartment | EC | gene rule | PMID
L-Histidinol-phosphate phosphohydrolase | L-histidinol-phosphate => L-Histidinol | cytosol | 3.1.3.15 | TBepi3475_CDS_1719 | -
L-Histidinol:NAD+ oxidoreductase | L-Histidinol <=> L-Histidinal | cytosol | 1.1.1.23 | TBepi3475_CDS_1771 | -
L-Histidinal:NAD+ oxidoreductase | L-Histidinal => L-Histidine | cytosol | 1.1.1.23 | TBepi3475_CDS_1771 | -
Imidazole acetaldehyde:NAD+ oxidoreductase | Imidazole acetaldehyde => 4-Imidazoleacetate | cytosol | 1.2.1.3 | TBepi3475_CDS_1053 | -
5-Amino-2-oxopentanoate:2-oxoglutarate aminotransferase | L-histidinol-phosphate <=> imidazole acetol-phosphate | cytosol | 2.6.1.9 | TBepi3475_CDS_1770 and unknown gene | -
1-(5-Phospho-D-ribosyl)-ATP:pyrophosphate phosphoribosyl-transferase | ATP + PRPP => Phosphoribosyl-ATP | cytosol | 2.4.2.17 | TBepi3475_CDS_1386 | -
Phosphoribosyl-ATP pyrophosphohydrolase | Phosphoribosyl-ATP => Phosphoribosyl-AMP | cytosol | 3.6.1.31 | TBepi3475_CDS_1385 and TBepi3475_CDS_1764 | -
1-(5-phospho-D-ribosyl)-AMP 1,6-hydrolase | Phosphoribosyl-AMP <=> phosphoribosylformiminoaicar-phosphate | cytosol | 3.5.4.19 | TBepi3475_CDS_1385 and TBepi3475_CDS_1764 | -
N-(5'-Phospho-D-ribosylformimino)-5-amino-1- | phosphoribosylformiminoaicar-phosphate <=> phosphoribulosylformimino-AICAR-phosphate | cytosol | 5.3.1.16 | TBepi3475_CDS_1766 | -
Imidazole-glycerol-3-phosphate synthase | phosphoribulosylformimino-AICAR-phosphate => D-erythro-imidazol-glycerol-phosphate + AICAR | cytosol | 2.4.2.-, 4.1.3.-, 4.3.2.10 | TBepi3475_CDS_1765 and TBepi3475_CDS_1767 | -
D-erythro-1-(Imidazol-4-yl)glycerol 3-phosphate hydro-lyase | D-erythro-imidazol-glycerol-phosphate => imidazole acetol-phosphate | cytosol | 4.2.1.19 | TBepi3475_CDS_1768 or TBepi3475_CDS_1769 | -

Genes: TBepi3475_CDS_1719, TBepi3475_CDS_1053, TBepi3475_CDS_1385, TBepi3475_CDS_1764, TBepi3475_CDS_1766, TBepi3475_CDS_1770, TBepi3475_CDS_1771, TBepi3475_CDS_1768, TBepi3475_CDS_1769, TBepi3475_CDS_1386, TBepi3475_CDS_1765, TBepi3475_CDS_1767

Subsystem: Histidine metabolism